One subsystem of 355276.3 (emmamglass/PATHGENN), a genome-scale metabolic model of Leptospira borgpetersenii serovar Hardjo-bovis str. L550: 4 reactions and 3 genes.
The model file names no subsystems; reactions are grouped by the subsystem or pathway that their identifiers have in BiGG, VMH, KEGG or MetaCyc, so a group may be only a fragment of its pathway.
Gene identifiers with a prefix, such as lbj:LBJ_1506, appear to be sequence matches in KEGG and can belong to other species.

reaction | equation | compartment | EC | gene rule | PMID
1-Aminocyclopropane-1-Carboxylate Deaminase | 1-Aminocyclopropane-1-carboxylate + H2O <=> 2-Oxobutyrate + NH3 | cytosol | 3.5.99.7, 4.1.99.4- | lbj:LBJ_1506 | -
Glycerone-Phosphate Phosphate-Lyase (Methylglyoxal-Forming) | Glycerone-phosphate => Phosphate + 2-Oxopropanal | cytosol | 4.2.3.3 | lbj:LBJ_0865 | -
ATP:propanoate adenyltransferase | Propionate + ATP => Propionyladenylate + PPi | cytosol | 6.2.1.1, 6.2.1.17 | lbl:LBL_0125 | -
Propionyladenylate:Coa Propionyltransferase | CoA + Propionyladenylate <=> AMP + H+ + Propionyl-CoA | cytosol | 6.2.1.1, 6.2.1.17 | lbl:LBL_0125 | -

Subsystem: Propanoate metabolism